One subsystem of SRR9205974.asm1 (Gibbons-Lab/2021_microbiome_course_data), a genome-scale metabolic model of an organism or community that the file does not name: 11 reactions and 5 genes.
The model file names no subsystems; reactions are grouped by the subsystem or pathway that their identifiers have in BiGG, VMH, KEGG or MetaCyc, so a group may be only a fragment of its pathway.

1. TNT nitroreductase 4 Hydroxylamino 2 6 dinitrotoluene
   H+ + 2 Nicotinamide adenine dinucleotide phosphate - reduced + 2 4 6 Trinitrotoluene -> 4 Hydroxylamino 2 6 dinitrotoluene + H2O + 2 Nicotinamide adenine dinucleotide phosphate  (cytosol)
   Genes: k141_1330_61 or k141_741_133

2. 2 4 6 dinitrotoluene meisenheimer dihydrideTNT derived hydroxylamines condensation
   4 Hydroxylamino 2 6 dinitrotoluene + 2 4 6 trinitrotoluene Meisenheimer dihydride complex -> N N bis 3 5 dinitrotolyl amine + H2O + Nitrite  (cytosol)
   Genes: none (spontaneous)

3. N N bis 3 5 dinitrotolyl  amine extrusion pump
   N N bis 3 5 dinitrotolyl amine [cytosol] + H+ [periplasm] -> N N bis 3 5 dinitrotolyl amine [extracellular space] + H+ [cytosol]
   Genes: k141_1258_11 and k141_1643_29 and k141_1752_35

4. TNT nitroreductase 4 Hydroxylamino 2 6 dinitrotoluene
   H+ + 2 Nicotinamide adenine dinucleotide - reduced + 2 4 6 Trinitrotoluene -> 4 Hydroxylamino 2 6 dinitrotoluene + H2O + 2 Nicotinamide adenine dinucleotide  (cytosol)
   Genes: k141_741_133

5. TNT nitroreductase 2 Hydroxylamino 4 6 dinitrotoluene
   H+ + 2 Nicotinamide adenine dinucleotide phosphate - reduced + 2 4 6 Trinitrotoluene -> 2 Hydroxylamino 4 6 dinitrotoluene + H2O + 2 Nicotinamide adenine dinucleotide phosphate  (cytosol)
   Genes: k141_741_133

6. 2 4 6 dinitrotoluene meisenheimer dihydrideTNT derived hydroxylamines condensation
   2 Hydroxylamino 4 6 dinitrotoluene + 2 4 6 trinitrotoluene Meisenheimer dihydride complex -> N 2 methyl 3 5 dinitrophenyl 4 methyl 3 5 dinitroaniline + H2O + Nitrite  (cytosol)
   Genes: none (spontaneous)

7. N  2 methyl 3 5 dinitrophenyl  4 methyl 3 5 dinitroaniline extrusion pump
   N 2 methyl 3 5 dinitrophenyl 4 methyl 3 5 dinitroaniline [cytosol] + H+ [periplasm] -> N 2 methyl 3 5 dinitrophenyl 4 methyl 3 5 dinitroaniline [extracellular space] + H+ [cytosol]
   Genes: k141_1258_11 and k141_1643_29 and k141_1752_35

8. TNT nitroreductase 2 Hydroxylamino 4 6 dinitrotoluene
   H+ + 2 Nicotinamide adenine dinucleotide - reduced + 2 4 6 Trinitrotoluene -> 2 Hydroxylamino 4 6 dinitrotoluene + H2O + 2 Nicotinamide adenine dinucleotide  (cytosol)
   Genes: k141_741_133

9. TNT nitroreductase Meisenheimer monohydride complex forming
   H+ + Nicotinamide adenine dinucleotide phosphate - reduced + 2 2 4 6 Trinitrotoluene -> Nicotinamide adenine dinucleotide phosphate + 2 2 4 6 Trinitrotoluene Meisenheimer monohydride complex  (cytosol)

10. TNT nitroreductase Meisenheimer dihydride complex forming
   H+ + Nicotinamide adenine dinucleotide phosphate - reduced + 2 2 4 6 Trinitrotoluene Meisenheimer monohydride complex -> Nicotinamide adenine dinucleotide phosphate + 2 2 4 6 trinitrotoluene Meisenheimer dihydride complex  (cytosol)

11. 2 4 6 trinitrotoluene extrusion pump
   H+ [periplasm] + 2 4 6 Trinitrotoluene [cytosol] -> H+ [cytosol] + 2 4 6 Trinitrotoluene [extracellular space]
   Genes: k141_1258_11 and k141_1643_29 and k141_1752_35

Subsystem: Xenobiotic tolerance